Cholesterol metabolism in Enterococcus faecium UAA1484
Subsystem of AGORA2 Enterococcus faecium UAA1484, a genome-scale metabolic model of Enterococcus faecium UAA1484, version 2.01. It holds 4 reactions and 4 genes.

- Dimethylallyl diphosphate + Isopentenyl diphosphate => Geranyl diphosphate + Diphosphate in the cytosol. Dimethylallyltranstransferase (EC 2.5.1.1), encoded by unknown gene and UA7_RS03785 and unknown genes.
- Geranyl diphosphate + Isopentenyl diphosphate => Farnesyl diphosphate + Diphosphate in the cytosol. Geranyltranstransferase (EC 2.5.1.10), encoded by unknown gene and UA7_RS03785 and unknown genes.
- Farnesyl diphosphate + Isopentenyl diphosphate => 2-trans,6-trans,10-trans-geranylgeranyl diphosphate(3-) + Diphosphate in the cytosol. Farnesyltranstransferase (EC 2.5.1.29), encoded by UA7_RS02335 or UA7_RS02330.
- Farnesyl diphosphate + Isopentenyl diphosphate => Diphosphate + trans,trans,cis-Geranylgeranyl diphosphate in the cytosol. Farnesyltranstransferase (Trans, Trans, Cis-Geranylgeranyl Diphosphate-Generating) (EC 2.5.1.-), encoded by UA7_RS08335.